Exchange and demand reactions in Lactiplantibacillus plantarum
Subsystem of Lactobacillus plantarum strain RI-165 (Tjmoutinho/Lactobacillus), a genome-scale metabolic model of Lactiplantibacillus plantarum. It holds 99 reactions.

Boundary reactions, extracellular, both ways: H+; L-methionine R-oxide; Pb; Glycine; L-alanylglycine; ala-L-Thr-L; ala-L-glu-L; Salicin; Cd2+; GLUM; D-Fructose; Glycerol-3-phosphate; H2O; L-Glutamate; Na+; Cu2+; D-Mannitol; Cys-Gly; GLCN; NH3; Fe2+; Maltose; Glycerol; Gly-Met; Phosphate; L-Methionine; Choline sulfate; Zn2+; Choline; ala-L-asp-L; Sucrose; Dulcose; Gly-Phe; D-Serine; L-Serine; Xylose; Ferrichrome; D-Methionine; N-Acetyl-D-glucosamine; Butyro-betaine; Gly-Cys; Ursin; XAN; Gly-Gln; Allantoin; Riboflavin; Sorbitol; D-Alanine; L-Malate; 2-Oxoglutarate; Cytosine; Mg; D-Mannose; Thiamin; L-Lactate; L-Lysine; BET; Gly-Tyr; fe3; Mn2+; Co2+; ARSENOBETAINE; L-Methionine S-oxide; Hg2+; Ala-Leu; gly-asp-L; D-Glucose; TRHL; D-Ribose; HYXN; crotonobetaine; gly-pro-L; Gly-Leu; BIOT; O2; gly-glu-L; Ala-Gln; Uracil; L-Glutamine; met-L-ala-L; gly-asn-L; K+; Ala-His; CELB; CO2; Heme; Spermidine; L-Isoleucine; Lanosterol; L-Valine; Menaquinone 7; Cl-; Ca2+; PAN; Folate; Nicotinamide ribonucleotide; Sulfate; ocdca.

Boundary reactions, cytosol, both ways: Biomass.